Phenylalanine, tyrosine and tryptophan biosynthesis - Elizabethkingia sp. M8
KEGG pathway eliz00400
Organism: Elizabethkingia sp. M8 (Prokaryotes > Bacteria > Bacteroidota > Elizabethkingia)
Projected from a reference pathway through KEGG orthologs, so not all of it need apply to this organism.
Class: Metabolism > Amino acid metabolism

## Tryptophan biosynthesis, chorismate => tryptophan (module M00023, complete in this genome)
1) Chorismate => Anthranilate. Chorismate + Ammonia <=> Anthranilate + Pyruvate + H2O (R00985, EC 4.1.3.27). Catalysed by anthranilate synthase component I: JCR23_18695; anthranilate synthase component II: JCR23_18685. Alternatively: Chorismate + L-Glutamine <=> Anthranilate + Pyruvate + L-Glutamate (R00986, EC 4.1.3.27). Catalysed by anthranilate synthase component I: JCR23_18695; anthranilate synthase component II: JCR23_18685.
2) Anthranilate <=> N-(5-Phospho-D-ribosyl)anthranilate. N-(5-Phospho-D-ribosyl)anthranilate + Diphosphate <=> Anthranilate + 5-Phospho-alpha-D-ribose 1-diphosphate (R01073, EC 2.4.2.18). Catalysed by anthranilate phosphoribosyltransferase: trpD (JCR23_18680).
3) N-(5-Phospho-D-ribosyl)anthranilate <=> 1-(2-Carboxyphenylamino)-1-deoxy-D-ribulose 5-phosphate (R03509, EC 5.3.1.24). Catalysed by phosphoribosylanthranilate isomerase: JCR23_18670.
4) 1-(2-Carboxyphenylamino)-1-deoxy-D-ribulose 5-phosphate <=> Indoleglycerol phosphate. 1-(2-Carboxyphenylamino)-1-deoxy-D-ribulose 5-phosphate <=> Indoleglycerol phosphate + CO2 + H2O (R03508, EC 4.1.1.48). Catalysed by indole-3-glycerol phosphate synthase: trpC (JCR23_18675).
5) Indoleglycerol phosphate <=> L-Tryptophan. L-Serine + Indoleglycerol phosphate <=> L-Tryptophan + D-Glyceraldehyde 3-phosphate + H2O (R02722, EC 4.2.1.20). Catalysed by tryptophan synthase alpha chain: JCR23_18660; tryptophan synthase beta chain: trpB (JCR23_18665).

## Shikimate pathway, phosphoenolpyruvate + erythrose-4P => chorismate (module M00022, partly present)
1) Phosphoenolpyruvate + D-Erythrose 4-phosphate => 2-Dehydro-3-deoxy-D-arabino-heptonate 7-phosphate. Reaction R01826. No gene is listed for this step.
2) 2-Dehydro-3-deoxy-D-arabino-heptonate 7-phosphate => 3-Dehydroquinate. 2-Dehydro-3-deoxy-D-arabino-heptonate 7-phosphate <=> 3-Dehydroquinate + Orthophosphate (R03083, EC 4.2.3.4). Catalysed by 3-dehydroquinate synthase: aroB (JCR23_01180).
3) 3-Dehydroquinate <=> 3-Dehydroshikimate. 3-Dehydroquinate <=> 3-Dehydroshikimate + H2O (R03084, EC 4.2.1.10). Catalysed by 3-dehydroquinate dehydratase II: JCR23_12065.
4) 3-Dehydroshikimate <=> Shikimate. Reaction R02413. No gene is listed for this step.
5) Shikimate => Shikimate 3-phosphate. ATP + Shikimate <=> ADP + Shikimate 3-phosphate (R02412, EC 2.7.1.71). Catalysed by shikimate kinase: JCR23_15375.
6) Shikimate 3-phosphate <=> 5-O-(1-Carboxyvinyl)-3-phosphoshikimate. Phosphoenolpyruvate + Shikimate 3-phosphate <=> Orthophosphate + 5-O-(1-Carboxyvinyl)-3-phosphoshikimate (R03460, EC 2.5.1.19). Catalysed by 3-phosphoshikimate 1-carboxyvinyltransferase: JCR23_09025.
7) 5-O-(1-Carboxyvinyl)-3-phosphoshikimate => Chorismate. 5-O-(1-Carboxyvinyl)-3-phosphoshikimate <=> Chorismate + Orthophosphate (R01714, EC 4.2.3.5). Catalysed by chorismate synthase: aroC (JCR23_08175).

## Phenylalanine biosynthesis, chorismate => phenylpyruvate => phenylalanine (module M00024, partly present)
1) Chorismate <=> Prephenate (R01715, EC 5.4.99.5). Catalysed by chorismate mutase: JCR23_18135.
2) Prephenate => Phenylpyruvate. Prephenate <=> Phenylpyruvate + H2O + CO2 (R01373, EC 4.2.1.51). Catalysed by prephenate dehydratase: pheA (JCR23_18365).
3) Phenylpyruvate <=> L-Phenylalanine. L-Phenylalanine + 2-Oxoglutarate <=> Phenylpyruvate + L-Glutamate (R00694, EC 2.6.1.1, 2.6.1.9). Catalysed by aspartate aminotransferase: JCR23_15115, JCR23_00410, JCR23_02230; histidinol-phosphate aminotransferase: hisC (JCR23_02840).

## Tyrosine biosynthesis, chorismate => HPP => tyrosine (module M00025, partly present)
1) Chorismate <=> Prephenate. Reaction R01715 (JCR23_18135), as in step 1 of module M00024.
2) Prephenate <=> 3-(4-Hydroxyphenyl)pyruvate. Prephenate + NAD+ <=> 3-(4-Hydroxyphenyl)pyruvate + CO2 + NADH + H+ (R01728, EC 1.3.1.12). Catalysed by prephenate dehydrogenase: JCR23_05760.
3) 3-(4-Hydroxyphenyl)pyruvate <=> L-Tyrosine. L-Tyrosine + 2-Oxoglutarate <=> 3-(4-Hydroxyphenyl)pyruvate + L-Glutamate (R00734, EC 2.6.1.1, 2.6.1.9). Catalysed by aspartate aminotransferase: JCR23_15115, JCR23_00410, JCR23_02230; histidinol-phosphate aminotransferase: hisC.

## Further reactions
- L-Arogenate => L-Phenylalanine. L-Arogenate <=> L-Phenylalanine + H2O + CO2 (R00691, EC 4.2.1.51). Catalysed by prephenate dehydratase: pheA.
- Indoleglycerol phosphate <=> Indole. Indoleglycerol phosphate <=> Indole + D-Glyceraldehyde 3-phosphate (R02340, EC 4.2.1.20). Catalysed by tryptophan synthase alpha chain: JCR23_18660; tryptophan synthase beta chain: trpB.
- Indole => L-Tryptophan. L-Serine + Indole <=> L-Tryptophan + H2O (R00674, EC 4.2.1.20). Catalysed by tryptophan synthase alpha chain: JCR23_18660; tryptophan synthase beta chain: trpB.

## Compounds on the reference map, across all species
Phosphoenolpyruvate; L-Tryptophan; L-Phenylalanine; L-Tyrosine; Anthranilate; 5-Phospho-alpha-D-ribose 1-diphosphate; Phenylpyruvate; 3,4-Dihydroxybenzoate; Chorismate; Prephenate; D-Erythrose 4-phosphate; Quinate; D-Fructose 1,6-bisphosphate; L-Aspartate 4-semialdehyde; Indole; Shikimate; 3-Hydroxybenzoate; L-Arogenate; 3-Dehydroquinate; D-Fructose 1-phosphate; 3-(4-Hydroxyphenyl)pyruvate; 5-O-(1-Carboxyvinyl)-3-phosphoshikimate; 1-(2-Carboxyphenylamino)-1-deoxy-D-ribulose 5-phosphate; 3-Dehydroshikimate; Shikimate 3-phosphate; Indoleglycerol phosphate; N-(5-Phospho-D-ribosyl)anthranilate; 2-Dehydro-3-deoxy-D-arabino-heptonate 7-phosphate; 6-Deoxy-5-ketofructose 1-phosphate; 2-Amino-3,7-dideoxy-D-threo-hept-6-ulosonic acid; L-Homophenylalanine; 2-Oxo-4-phenylbutyric acid; 2-Benzylmalic acid; 3-Benzylmalic acid; (4R,5R)-4,5-Dihydroxycyclohexa-1(6),2-diene-1-carboxylate

## Modules complete in this genome
- Tryptophan biosynthesis, chorismate => tryptophan (M00023)

## Related pathways
- Glycolysis / Gluconeogenesis; Pentose phosphate pathway; Ubiquinone and other terpenoid-quinone biosynthesis; Tyrosine metabolism; Phenylalanine metabolism; Benzoate degradation; Tryptophan metabolism; Carbon fixation in photosynthetic organisms; Folate biosynthesis
